Nitrogen metabolism in Escherichia coli str. K-12 substr. MG1655
Subsystem of m9-EX_glyc_e5.0Context_Model (extrevaro/e-merlin), a genome-scale metabolic model of Escherichia coli str. K-12 substr. MG1655. It holds 7 reactions and 11 genes.
The model file names no subsystems; reactions are grouped by the subsystem or pathway that their identifiers have in BiGG, VMH, KEGG or MetaCyc, so a group may be only a fragment of its pathway.

1. Allantoinase (ALLTN), EC 3.5.2.5
   Allantoin + H2O -> Allantoate + H+  (cytosol)
   Genes: allB [b0512]

2. Carbamate kinase (CBMKr), EC 2.7.2.2
   ATP C10H12N5O13P3 + CO2 + Ammonium <-> ADP C10H12N5O10P2 + Carbamoyl phosphate + 2 H+  (cytosol)
   Genes: yahI [b0323] or ybcF [b0521] or yqeA [b2874]

3. Cyanate aminohydrolase (CYNTAH), EC 4.2.1.104
   Cyanate + 3 H+ + Bicarbonate -> 2 CO2 + Ammonium  (cytosol)
   Genes: cynS [b0340]

4. Nitrate reductase (Ubiquinol-8) (NO3R1bpp)
   Nitrate [periplasm] + Ubiquinol-8 [cytosol] -> H2O [periplasm] + Nitrite [periplasm] + Ubiquinone-8 [cytosol]
   Genes: napC [b2202] and napB [b2203] and napH [b2204] and napG [b2205] and napA [b2206]

5. Nitrate reductase (Menaquinol-8) (periplasm) (NO3R2bpp), EC 1.7.99.4
   Menaquinol 8 [cytosol] + Nitrate [periplasm] -> H2O [periplasm] + Menaquinone 8 [cytosol] + Nitrite [periplasm]
   Genes: napC [b2202] and napB [b2203] and napA [b2206]

6. Nitric oxide dioxygenase (NODOx), EC 1.14.12.17
   Nicotinamide adenine dinucleotide - reduced + 2 Nitric oxide + 2 O2 -> H+ + Nicotinamide adenine dinucleotide + 2 Nitrate  (cytosol)
   Genes: hmp [b2552]

7. Nitric oxide dioxygenase (NODOy), EC 1.14.12.17
   Nicotinamide adenine dinucleotide phosphate - reduced + 2 Nitric oxide + 2 O2 -> H+ + Nicotinamide adenine dinucleotide phosphate + 2 Nitrate  (cytosol)
   Genes: hmp [b2552]

Genes: allB, yahI, ybcF, yqeA, cynS, napC, napB, napH, napG, napA, hmp